One subsystem of Path2Models BMID000000140289, a genome-scale metabolic model of Azoarcus sp. (strain BH72): 30 reactions and 58 genes.
The model assigns no subsystems; reactions are grouped by the KEGG pathway of their KEGG reaction, so a group may be only a fragment of its pathway. Arrows are two-way because the pipeline did not curate directions.

reaction | equation | compartment | EC | gene rule | PMID
Succinate-semialdehyde:NADP+ oxidoreductase | 2 H(+) + succinate(2-) + NADPH <-> 4-oxobutanoate + H2O + NADP(+) | intracellular | 1.2.1.16, 1.2.1.79 | azo0222 or azo1920 or azo3021 or MetaCyc_GCO7_468_MONOMER or MetaCyc_GCO7_2166_MONOMER or MetaCyc_GCO7_2496_MONOMER or MetaCyc_GCO7_3266_MONOMER | -
5-carboxymethyl-2-hydroxymuconic-semialdehyde:NADP+ oxidoreductase | H(+) + H(+) + (3E)-5-oxopent-3-ene-1,2,5-tricarboxylate + NADPH <-> 5-Carboxymethyl-2-hydroxymuconic semialdehyde + H2O + NADP(+) | intracellular | 1.1.1.312, 1.2.1.45 | azo2536 or azo1852 | -
5-carboxymethyl-2-hydroxymuconic-semialdehyde:NAD+ oxidoreductase | 2 H(+) + NADH(2-) + (3E)-5-oxopent-3-ene-1,2,5-tricarboxylate <-> 5-Carboxymethyl-2-hydroxymuconic semialdehyde + H2O + NAD(+) | intracellular | 1.1.1.312, 1.2.1.45, 1.2.1.60 | azo2536 or azo1852 or MetaCyc_GCO7_2098_MONOMER | -
Succinate-semialdehyde:NAD+ oxidoreductase | 2 H(+) + NADH(2-) + succinate(2-) <-> 4-oxobutanoate + H2O + NAD(+) | intracellular | 1.2.1.16, 1.2.1.24 | azo0222 or azo1920 or azo3021 | -
3,4-dihydroxyphenylethyleneglycol:NAD+ oxidoreductase | 3,4-dihydroxyphenylethyleneglycol + NAD(+) <-> H(+) + NADH(2-) + 3,4-dihydroxymandelaldehyde | intracellular | 1.1.1.1 | azo0111 or azo1971 or azo2700 or azo3181 or azo3317 or azo3623 or MetaCyc_GCO7_358_MONOMER or MetaCyc_GCO7_2217_MONOMER or MetaCyc_GCO7_2945_MONOMER or MetaCyc_GCO7_3426_MONOMER or MetaCyc_GCO7_3562_MONOMER | -
4-[(1R)-2-Amino-1-hydroxyethyl]-1,2-benzenediol:oxygen oxidoreductase(deaminating)(flavin-containing) | H(+) + H2O + dioxygen + noradrenaline <-> H(+) + NH4(+) + 3,4-dihydroxymandelaldehyde + hydrogen peroxide | intracellular | 1.4.3.4 | azo2784 or MetaCyc_GCO7_3029_MONOMER | -
4-[(1R)-1-Hydroxy-2-(methylamino)ethyl]-1,2-benzenediol:oxygen oxidoreductase(deaminating)(flavin-containing) | H2O + R-adrenaline + dioxygen <-> 3,4-dihydroxymandelaldehyde + hydrogen peroxide + methylammonium | intracellular | 1.4.3.4 | azo2784 or MetaCyc_GCO7_3029_MONOMER | -
3,4-Dihydroxymandelaldehyde:NAD+ oxidoreductase | H(+) + H(+) + NADH(2-) + 3,4-dihydroxymandelate <-> 3,4-dihydroxymandelaldehyde + H2O + NAD(+) | intracellular | 1.2.1.3, 1.2.1.5 | MetaCyc_GCO7_461_MONOMER or MetaCyc_GCO7_3097_MONOMER or MetaCyc_GCO7_3184_MONOMER or MetaCyc_GCO7_3299_MONOMER | -
4-hydroxyphenylacetate,NADH:oxygen oxidoreductase (3-hydroxylating) | H2O + (3,4-dihydroxyphenyl)acetate + NAD(+) <-> H(+) + NADH(2-) + dioxygen + 4-hydroxyphenylacetate | intracellular | 1.14.14.9 | azo1943 | -
3-Hydroxyphenylacetate,NADH:oxygen oxidoreductase (3-hydroxylating) | H2O + (3,4-dihydroxyphenyl)acetate + NAD(+) <-> H(+) + NADH(2-) + 3-hydroxyphenylacetate + dioxygen | intracellular | 1.14.14.9 | azo1943 | -
4-Hydroxyphenylethanol:NAD+ oxidoreductase | H(+) + NADH(2-) + (4-hydroxyphenyl)acetaldehyde <-> 2-(4-hydroxyphenyl)ethanol + NAD(+) | intracellular | 1.1.1.1, 1.1.1.90 | MetaCyc_GCO7_358_MONOMER or MetaCyc_GCO7_2217_MONOMER or MetaCyc_GCO7_2945_MONOMER or MetaCyc_GCO7_3426_MONOMER or MetaCyc_GCO7_3562_MONOMER | -
3,4-Dihydroxyphenylacetaldehyde:NAD+ oxidoreductase | 2 H(+) + NADH(2-) + (3,4-dihydroxyphenyl)acetate <-> 3,4-dihydroxyphenylacetaldehyde + H2O + NAD(+) | intracellular | 1.2.1.29, 1.2.1.3, 1.2.1.5 | MetaCyc_GCO7_461_MONOMER or MetaCyc_GCO7_3097_MONOMER or MetaCyc_GCO7_3184_MONOMER or MetaCyc_GCO7_3299_MONOMER | -
4-(2-Aminoethyl)-1,2-benzenediol:oxygen oxidoreductase(deaminating)(flavin-containing) | H2O + dopamine + dioxygen <-> 3,4-dihydroxyphenylacetaldehyde + NH4(+) + hydrogen peroxide | intracellular | 1.4.3.21, 1.4.3.4, 1.4.3.6, 1.4.9.2 | azo2784 or MetaCyc_GCO7_3029_MONOMER | -
L-Normetanephrine:oxygen oxidoreductase (deaminating) (copper-containing) | H2O + dioxygen + L-Normetanephrine <-> NH4(+) + 3-methoxy-4-hydroxyphenylglycolaldehyde + hydrogen peroxide | intracellular | 1.4.3.4 | azo2784 or MetaCyc_GCO7_3029_MONOMER | -
L-Metanephrine:oxygen oxidoreductase (deaminating) (flavin-containing) | H(+) + H2O + dioxygen + Metanephrine <-> H(+) + 3-methoxy-4-hydroxyphenylglycolaldehyde + hydrogen peroxide + methylammonium | intracellular | 1.4.3.4 | azo2784 or MetaCyc_GCO7_3029_MONOMER | -
3-Methoxy-4-hydroxyphenylglycolaldehyde:NAD+ oxidoreductase | 2 H(+) + NADH(2-) + vanillylmandelate <-> 3-methoxy-4-hydroxyphenylglycolaldehyde + H2O + NAD(+) | intracellular | 1.2.1.3, 1.2.1.5 | MetaCyc_GCO7_461_MONOMER or MetaCyc_GCO7_3097_MONOMER or MetaCyc_GCO7_3184_MONOMER or MetaCyc_GCO7_3299_MONOMER | -
3-Methoxytyramine:oxygen oxidoreductase (deaminating) (copper-containing) | H2O + 3-methoxytyramine + dioxygen <-> NH4(+) + hydrogen peroxide + (4-hydroxy-3-methoxyphenyl)acetaldehyde | intracellular | 1.4.3.4 | azo2784 | -
Tyramine:oxygen oxidoreductase(deaminating)(flavin-containing) | H2O + dioxygen + tyramine <-> NH4(+) + hydrogen peroxide + (4-hydroxyphenyl)acetaldehyde | intracellular | 1.4.3.21, 1.4.3.22, 1.4.3.4, 1.4.3.6, 1.4.9.2 | azo2784 | -
L-Tyrosine:oxygen oxidoreductase (deaminating) | H(+) + H2O + dioxygen + L-tyrosine zwitterion <-> H(+) + NH4(+) + 3-(4-hydroxyphenyl)pyruvate + hydrogen peroxide | intracellular | 1.4.3.2 | azo1069 or azo1610 or azo3348 | -
4-Hydroxyphenylpyruvate:oxygen oxidoreductase (hydroxylating,decarboxylating) | CO(2) + homogentisate <-> 3-(4-hydroxyphenyl)pyruvate + dioxygen | intracellular | 1.13.11.27 | azo1193 or MetaCyc_GCO7_1439_MONOMER | -
L-tyrosine:2-oxoglutarate aminotransferase | 2-oxoglutarate + L-tyrosine zwitterion <-> 3-(4-hydroxyphenyl)pyruvate + L-glutamate | intracellular | 2.6.1.1, 2.6.1.5, 2.6.1.57, 2.6.1.9 | azo1069 or azo3348 or azo1610 | -
L-tyrosine:pyruvate aminotransferase | pyruvate + L-tyrosine zwitterion <-> 3-(4-hydroxyphenyl)pyruvate + L-alanine zwitterion | intracellular | 2.6.1.58 | azo1069 or azo1610 or azo3348 | -
Gentisate:oxygen 1,2-oxidoreductase (decyclizing) | H(+) + 3-maleylpyruvate <-> dioxygen + 2,5-dihydroxybenzoate | intracellular | 1.13.11.4 | azo2420 or MetaCyc_GCO7_2666_MONOMER | -
Homogentisate:oxygen 1,2-oxidoreductase (decyclizing) | H(+) + 4-maleylacetoacetate <-> homogentisate + dioxygen | intracellular | 1.13.11.5 | - | -
3-Maleylpyruvate cis-trans-isomerase | 3-maleylpyruvate <-> 3-fumarylpyruvate | intracellular | 5.2.1.2, 5.2.1.4 | azo2423 or MetaCyc_GCO7_2669_MONOMER or MetaCyc_GCO7_3921_MONOMER | -
3-fumarylpyruvate fumarylhydrolase | H2O + 3-fumarylpyruvate <-> H(+) + pyruvate + fumarate(2-) | intracellular | 3.7.1.-, 3.7.1.20, 3.7.1.5 | azo2421 or MetaCyc_GCO7_2667_MONOMER | -
4-fumarylacetoacetate fumarylhydrolase | H2O + 4-fumarylacetoacetate(2-) <-> H(+) + acetoacetate + fumarate(2-) | intracellular | 3.7.1.2 | azo3678 or MetaCyc_GCO7_3923_MONOMER | -
4-Maleylacetoacetate cis-trans-isomerase | 4-maleylacetoacetate <-> 4-fumarylacetoacetate(2-) | intracellular | 5.2.1.2 | azo3676 | -
R04777 | H(+) + CoA + p-Hydroxyphenylacetylglycine <-> glycine + 4-Hydroxyphenylacetyl-CoA | intracellular | 2.3.1.- | azo0148 or azo0214 or azo0258 or azo0592 or azo2820 or azo3710 | -
R03943 | H(+) + S-adenosyl-L-homocysteine + Hordenine <-> S-adenosyl-L-methionine + N-methyltyraminium | intracellular | 2.1.1.- | azo0763 or azo1276 or azo1319 or azo1663 or azo2619 or azo2676 or azo2986 or azo3174 or azo3541 | -

Subsystem: Tyrosine metabolism